AGORA2 Lactobacillus paracasei subsp tolerans Lpl7: Ubiquinone and other terpenoid-quinone biosynthesis
Organism: Lactobacillus paracasei subsp tolerans Lpl7
20 reactions and 4 genes.
Reactions are grouped by the subsystem they have in other AGORA2 strains.

1. Hydroxybenzoate octaprenyltransferase (HBZOPT), EC 2.5.1.39
   4-hydroxybenzoate + all-trans-Octaprenyl diphosphate → 3-Octaprenyl-4-hydroxybenzoate + Diphosphate  (cytoplasm)

2. Octaprenyl-hydroxybenzoate decarboxylase (OPHBDC), EC 4.1.1.-
   3-Octaprenyl-4-hydroxybenzoate + proton → 2-Octaprenylphenol + Carbon dioxide  (cytoplasm)
   Genes: WP_003581415.1

3. 2-Octaprenylphenol hydroxylase (anaerobic) (OPHHX3)
   2-Octaprenylphenol + 2 ATP + 3 Water + Nicotinamide adenine dinucleotide → 2-Octaprenyl-6-hydroxyphenol + 2 ADP + 3 proton + Nicotinamide adenine dinucleotide - reduced + 2 hydrogenphosphate  (cytoplasm)

4. 2-octaprenyl-6-hydroxyphenol methylase (OHPHM), EC 2.1.1.222, 2.1.1.64
   2-Octaprenyl-6-hydroxyphenol + S-Adenosyl-L-methionine → 2-Octaprenyl-6-methoxyphenol + S-Adenosyl-L-homocysteine + proton  (cytoplasm)

5. 2-octaprenyl-6-methoxyphenol hydroxylase (anaerobic) (OMPHHX3), EC 1.14.13.-
   2-Octaprenyl-6-methoxyphenol + 2 ATP + 3 Water + Nicotinamide adenine dinucleotide → 2-Octaprenyl-6-methoxy-1,4-benzoquinol + 2 ADP + 3 proton + Nicotinamide adenine dinucleotide - reduced + 2 hydrogenphosphate  (cytoplasm)

6. 2-Octaprenyl-6-methoxy-benzoquinol methylase (OMBZLM), EC 2.1.1.201
   2-Octaprenyl-6-methoxy-1,4-benzoquinol + S-Adenosyl-L-methionine → 2-Octaprenyl-3-methyl-6-methoxy- 1,4-benzoquinol + S-Adenosyl-L-homocysteine + proton  (cytoplasm)

7. 2-Octaprenyl-3-methyl-6-methoxy-1,4-benzoquinol hydroxylase (anaerobic) (OMMBLHX3), EC 1.14.13.-
   2-Octaprenyl-3-methyl-6-methoxy- 1,4-benzoquinol + 2 ATP + 3 Water + Nicotinamide adenine dinucleotide → 2-Octaprenyl-3-methyl-5-hydroxy-6-methoxy-1,4-benzoquinol + 2 ADP + 3 proton + Nicotinamide adenine dinucleotide - reduced + 2 hydrogenphosphate  (cytoplasm)

8. 3-Dimethylubiquinonol 3-methyltransferase (DMQMT), EC 2.1.1.64
   2-Octaprenyl-3-methyl-5-hydroxy-6-methoxy-1,4-benzoquinol + S-Adenosyl-L-methionine → S-Adenosyl-L-homocysteine + proton + Ubiquinol-8  (cytoplasm)

9. S-adenosylmethione:2-demthylmenaquinone methyltransferase (menaquinone 7), reversed (AMMQT7rev), EC 2.1.1.163
   S-Adenosyl-L-homocysteine + proton + Menaquinone 7 → 2-Demethylmenaquinone 7 + S-Adenosyl-L-methionine  (cytoplasm)

10. 1,4-dihydroxy-2-naphthoate polyprenyltransferase (DHNAOT7), EC 2.5.1.74
   2-Demethylmenaquinone 7 + Carbon dioxide + Nicotinamide adenine dinucleotide - reduced + Diphosphate → 1,4-Dihydroxy-2-naphthoate + all-trans-Heptaprenyl diphosphate + Nicotinamide adenine dinucleotide  (cytoplasm)

11. 1,4-dihydroxy-2-naphthoate octaprenyltransferase (EC 2.5.1.74) (DHNAOPT)
   1,4-Dihydroxy-2-naphthoate + Phytyl diphosphate ⇌ Carbon dioxide + Demethylphylloquinone + proton + Diphosphate  (cytoplasm)
   Genes: WP_003580444.1 or WP_016373005.1

12. 2-heptaprenyl-1,4-naphthoquinone methyltransferase (EC 2.1.1.163) (PHYQS), EC 2.1.1.-
   S-Adenosyl-L-methionine + Demethylphylloquinone ⇌ S-Adenosyl-L-homocysteine + proton + phylloquinone  (cytoplasm)
   Genes: LPL7_RS06530

13. 1,4-dihydroxy-2-naphthoate octaprenyltransferase (DHNAOT4), EC 2.5.1.74
   1,4-Dihydroxy-2-naphthoate + proton + all-trans-Octaprenyl diphosphate → 2-Demethylmenaquinol 8 + Carbon dioxide + Diphosphate  (cytoplasm)
   Genes: WP_016373005.1 or WP_003580444.1

14. S-adenosylmethione:2-demthylmenaquinone methyltransferase (menaquinone 8) (AMMQT8)
   2-Demethylmenaquinone 8 + S-Adenosyl-L-methionine → S-Adenosyl-L-homocysteine + proton + Menaquinone 8  (cytoplasm)
   Genes: LPL7_RS06530

15. 2 succinyl 6 hydroxy 2 4 cyclohexadiene 1 carboxylate synthase (2S6HCC), EC 4.2.99.20, 2.2.1.9
   2-Oxoglutarate + proton + Isochorismate ⇌ 2-Succinyl-6-hydroxy-2,4-cyclohexadiene-1-carboxylate + Carbon dioxide + Pyruvate  (cytoplasm)

16. O-succinylbenzoate-CoA synthase (SUCBZS), EC 4.2.1.-
   2-Succinyl-6-hydroxy-2,4-cyclohexadiene-1-carboxylate → Water + o-Succinylbenzoate  (cytoplasm)

17. o-succinylbenzoate-CoA ligase (SUCBZL), EC 6.2.1.26
   ATP + Coenzyme A + o-Succinylbenzoate → AMP + Diphosphate + O-Succinylbenzoyl-CoA  (cytoplasm)

18. naphthoate synthase (NPHS), EC 4.1.3.36
   O-Succinylbenzoyl-CoA → Coenzyme A + 1,4-Dihydroxy-2-naphthoate  (cytoplasm)

19. 4-hydroxybenzoate:pyruvate ligase, reversible (4HPL)
   4-hydroxybenzoate + Pyruvate ⇌ chorismate  (cytoplasm)

20. isochorismate synthase (ICHORS), EC 5.4.99.6
   chorismate ⇌ Isochorismate  (cytoplasm)